superpathway of pyrimidine deoxyribonucleotides de novo biosynthesis (E. coli) in Bifidobacterium catenulatum DSM 16992 = JCM 1194 = LMG 11043
Subsystem of Generated by homology with MetaCyc database (JunGeng/Microbiota-D3), a genome-scale metabolic model of Bifidobacterium catenulatum DSM 16992 = JCM 1194 = LMG 11043. It holds 5 reactions and 4 genes.

1. dCTP deaminase (DCTP-DEAM-RXN), EC 3.5.4.13
   dCTP + H+ + H2O => ammonium + dUTP  (system)
   Genes: dcd [WP_003835360.1]

2. 2'-deoxyuridine 5'-diphosphate:oxidized NrdH glutaredoxin-like protein oxidoreductase;UDP reductase (RXN0-722), EC 1.17.4.1
   Reduced-NrdH-Proteins + UDP => dUDP + Oxidized-NrdH-Proteins + H2O  (system)
   Genes: nrdF [WP_003835055.1]

3. 2'-deoxycytidine diphosphate:oxidized NrdH glutaredoxin-like protein oxidoreductase;CDP reductase (RIBONUCLEOSIDE-DIP-REDUCTII-RXN), EC 1.17.4.1
   CDP + Reduced-NrdH-Proteins => dCDP + Oxidized-NrdH-Proteins + H2O  (system)
   Genes: nrdF [WP_003835055.1]

4. dTMP synthase;thymidylate synthase;5,10-methylenetetrahydrofolate:dUMP C-methyltransferase (THYMIDYLATESYN-RXN), EC 2.1.1.45
   dUMP + (-)CH2H4folate => DIHYDROFOLATE-GLU-N + dTMP  (system)
   Genes: WP_047750716.1

5. thymidylate kinase;dTMP kinase (DTMPKI-RXN), EC 2.7.4.12, 2.7.4.13, 2.7.4.9
   ATP + dTMP => ADP + dTDP  (system)
   Genes: tmk [WP_003836322.1]

Genes: tmk, dcd, nrdF, WP_047750716.1